Biosynthesis of vancomycin group antibiotics in Trichodesmium erythraeum (strain IMS101)
Subsystem of Path2Models BMID000000141235, a genome-scale metabolic model of Trichodesmium erythraeum (strain IMS101). It holds 1 reaction and 3 genes.
The model assigns no subsystems; reactions are grouped by the KEGG pathway of their KEGG reaction, so a group may be only a fragment of its pathway. Arrows are two-way because the pipeline did not curate directions.

reaction | equation | compartment | EC | gene rule | PMID
MNXR5009_i: dTDPglucose 4,6-hydro-lyase | H2O + dTDP-4-dehydro-6-deoxy-alpha-D-glucose ⇌ dTDP-alpha-D-glucose | intracellular | 4.2.1.46 | Tery_0957 or Tery_2262 or MetaCyc_GJDR_964_MONOMER | -